Glycerophospholipid metabolism in Escherichia coli 99 0672 (part 2 of 2)
Subsystem of AGORA2 Escherichia coli 99 0672, a genome-scale metabolic model of Escherichia coli 99 0672, version 2.01. It holds 205 reactions and 75 genes.

reaction | equation | compartment | EC | gene rule | PMID
PSDAI17: anteisoheptadecanoyl-phosphatidylserine decarboxylase | H+ + Phosphatidylserine (14-methyl-hexadecanoyl, anteiso-C17) => CO2 + Phosphatidylethanolamine (14-methyl-hexadecanoyl, anteiso-C17) | cytosol | 4.1.1.65 | BD83_RS01505 | -
G3PATI14: isotetradecanoyl-glycerol-3-phosphate O-acyltransferase | Glycerol 3-phosphate + H+ + fa1coa,Iso-C14:0 CoA Isotetradecanoyl-CoA => 1-isotetradecanoyl-sn-glycerol 3-phosphate (12-methyl-tridecanoyl, iso-C14) + CoA | cytosol | 2.3.1.15 | (WP_001272796.1 or BD83_RS02185) or (BD83_RS07395 and BD83_RS18560) | -
ACOAAGPATI14: isotetradecanoyl-1-acylglycerol-3-phosphate O-acyltransferase | 1-isotetradecanoyl-sn-glycerol 3-phosphate (12-methyl-tridecanoyl, iso-C14) + fa1coa,Iso-C14:0 CoA Isotetradecanoyl-CoA => CoA + H+ + 1,2-diisotetradecanoyl-sn-glycerol 3-phosphate (12-methyl-tridecanoyl, iso-C14) | cytosol | 2.3.1.51 | WP_000965712.1 or WP_001412666.1 or BD83_RS07585 | -
DASYNI14: isotetradecanoyl-phosphatidate cytidylyltransferase | CTP + H+ + 1,2-diisotetradecanoyl-sn-glycerol 3-phosphate (12-methyl-tridecanoyl, iso-C14) => CDP-1,2-diisotetradecanoylglycerol (12-methyl-tridecanoyl, iso-C14) + Diphosphate | cytosol | 2.7.7.41 | WP_000922446.1 or WP_000890958.1 or BD83_RS16270 or BD83_RS24450 | -
PGSAI14: isotetradecanoyl-CDPdiacylglycerolsn-glycerol-3-phosphate 3-phosphatidyltransferase | CDP-1,2-diisotetradecanoylglycerol (12-methyl-tridecanoyl, iso-C14) + Glycerol 3-phosphate => CMP + H+ + Phosphatidylglycerophosphate (12-methyltridecanoyl, iso-C14) | cytosol | 2.7.8.5 | BD83_RS16275 or WP_001160187.1 or BD83_RS13545 | -
PGPPI14: isotetradecanoyl-Phosphatidylglycerophosphate phosphohydrolase | H2O + Phosphatidylglycerophosphate (12-methyltridecanoyl, iso-C14) => Phosphatidylglycerol (12-methyltridecanoyl, iso-C14) + phosphate | cytosol | 3.1.3.27 | (WP_000154043.1 or BD83_RS22955) or (BD83_RS16715 or WP_001256538.1) | -
PSSAI14: isotetradecanoyl-CDPdiacylglycerol-serine O-phosphatidyltransferase | CDP-1,2-diisotetradecanoylglycerol (12-methyl-tridecanoyl, iso-C14) + L-serine => CMP + H+ + Phosphatidylserine (12-methyl-tridecanoyl, iso-C14) | cytosol | 2.7.8.8 | BD83_RS09590 | -
PSDI14: isotetradecanoyl-phosphatidylserine decarboxylase | H+ + Phosphatidylserine (12-methyl-tridecanoyl, iso-C14) => CO2 + Phosphatidylethanolamine (12-methyl-tridecanoyl, iso-C14) | cytosol | 4.1.1.65 | BD83_RS01505 | -
G3PATI15: isopentadecanoyl-glycerol-3-phosphate O-acyltransferase | Glycerol 3-phosphate + H+ + fa3coa,Iso-C15:0 CoA Isopentadecanoyl-CoA => 1-isopentadecanoyl-sn-glycerol 3-phosphate (13-methyl-tetradecanoyl, iso-C15) + CoA | cytosol | 2.3.1.15 | (BD83_RS02185 or WP_001272796.1) or (BD83_RS18560 and BD83_RS07395) | -
ACOAAGPATI15: isopentadecanoyl-1-acylglycerol-3-phosphate O-acyltransferase | 1-isopentadecanoyl-sn-glycerol 3-phosphate (13-methyl-tetradecanoyl, iso-C15) + fa3coa,Iso-C15:0 CoA Isopentadecanoyl-CoA => CoA + H+ + 1,2-diisopentadecanoyl-sn-glycerol 3-phosphate (13-methyl-tetradecanoyl, iso-C15) | cytosol | 2.3.1.51 | WP_000965712.1 or WP_001412666.1 or BD83_RS07585 | -
DASYNI15: isopentadecanoyl-phosphatidate cytidylyltransferase | CTP + H+ + 1,2-diisopentadecanoyl-sn-glycerol 3-phosphate (13-methyl-tetradecanoyl, iso-C15) => CDP-1,2-diisopentadecanoylglycerol (13-methyl-tetradecanoyl, iso-C15) + Diphosphate | cytosol | 2.7.7.41 | BD83_RS24450 or BD83_RS16270 or WP_000890958.1 or WP_000922446.1 | -
PGSAI15: isopentadecanoyl-CDPdiacylglycerolsn-glycerol-3-phosphate 3-phosphatidyltransferase | CDP-1,2-diisopentadecanoylglycerol (13-methyl-tetradecanoyl, iso-C15) + Glycerol 3-phosphate => CMP + H+ + Phosphatidylglycerophosphate (13-methyltetradecanoyl, iso-C15) | cytosol | 2.7.8.5 | BD83_RS13545 or WP_001160187.1 or BD83_RS16275 | -
PGPPI15: isopentadecanoyl-Phosphatidylglycerophosphate phosphohydrolase | H2O + Phosphatidylglycerophosphate (13-methyltetradecanoyl, iso-C15) => Phosphatidylglycerol (13-methyltetradecanoyl, iso-C15) + phosphate | cytosol | 3.1.3.27 | (WP_000154043.1 or BD83_RS22955) or (WP_001256538.1 or BD83_RS16715) | -
PSSAI15: isopentadecanoyl-CDPdiacylglycerol-serine O-phosphatidyltransferase | CDP-1,2-diisopentadecanoylglycerol (13-methyl-tetradecanoyl, iso-C15) + L-serine => CMP + H+ + Phosphatidylserine (13-methyl-tetradecanoyl, iso-C15) | cytosol | 2.7.8.8 | BD83_RS09590 | -
PSDI15: isopentadecanoyl-phosphatidylserine decarboxylase | H+ + Phosphatidylserine (13-methyl-tetradecanoyl, iso-C15) => CO2 + Phosphatidylethanolamine (13-methyl-tetradecanoyl, iso-C15) | cytosol | 4.1.1.65 | BD83_RS01505 | -
G3PATI16: isohexadecanoyl-glycerol-3-phosphate O-acyltransferase | Glycerol 3-phosphate + H+ + fa6coa,Iso-C16:0 CoA Isohexadecanoyl-CoA => 1-isohexadecanoyl-sn-glycerol 3-phosphate (14-methyl-pentadecanoyl, iso-C16) + CoA | cytosol | 2.3.1.15 | (BD83_RS02185 or WP_001272796.1) or (BD83_RS18560 and BD83_RS07395) | -
ACOAAGPATI16: isohexadecanoyl-1-acylglycerol-3-phosphate O-acyltransferase | 1-isohexadecanoyl-sn-glycerol 3-phosphate (14-methyl-pentadecanoyl, iso-C16) + fa6coa,Iso-C16:0 CoA Isohexadecanoyl-CoA => CoA + H+ + 1,2-diisohexadecanoyl-sn-glycerol 3-phosphate (14-methyl-pentadecanoyl, iso-C16) | cytosol | 2.3.1.51 | WP_001412666.1 or WP_000965712.1 or BD83_RS07585 | -
DASYNI16: isohexadecanoyl-phosphatidate cytidylyltransferase | CTP + H+ + 1,2-diisohexadecanoyl-sn-glycerol 3-phosphate (14-methyl-pentadecanoyl, iso-C16) => CDP-1,2-diisohexadecanoylglycerol (14-methyl-pentadecanoyl, iso-C16) + Diphosphate | cytosol | 2.7.7.41 | BD83_RS16270 or BD83_RS24450 or WP_000922446.1 or WP_000890958.1 | -
PGSAI16: isohexadecanoyl-CDPdiacylglycerolsn-glycerol-3-phosphate 3-phosphatidyltransferase | CDP-1,2-diisohexadecanoylglycerol (14-methyl-pentadecanoyl, iso-C16) + Glycerol 3-phosphate => CMP + H+ + Phosphatidylglycerophosphate (14-methylpentadecanoyl, iso-C16) | cytosol | 2.7.8.5 | BD83_RS16275 or WP_001160187.1 or BD83_RS13545 | -
PGPPI16: isohexadecanoyl-Phosphatidylglycerophosphate phosphohydrolase | H2O + Phosphatidylglycerophosphate (14-methylpentadecanoyl, iso-C16) => Phosphatidylglycerol (14-methylpentadecanoyl, iso-C16) + phosphate | cytosol | 3.1.3.27 | (WP_000154043.1 or BD83_RS22955) or (BD83_RS16715 or WP_001256538.1) | -
PSSAI16: isohexadecanoyl-CDPdiacylglycerol-serine O-phosphatidyltransferase | CDP-1,2-diisohexadecanoylglycerol (14-methyl-pentadecanoyl, iso-C16) + L-serine => CMP + H+ + Phosphatidylserine (14-methyl-pentadecanoyl, iso-C16) | cytosol | 2.7.8.8 | BD83_RS09590 | -
PSDI16: isohexadecanoyl-phosphatidylserine decarboxylase | H+ + Phosphatidylserine (14-methyl-pentadecanoyl, iso-C16) => CO2 + Phosphatidylethanolamine (14-methyl-pentadecanoyl, iso-C16) | cytosol | 4.1.1.65 | BD83_RS01505 | -
G3PATI17: isoheptadecanoyl-glycerol-3-phosphate O-acyltransferase | Glycerol 3-phosphate + fa11coa, Iso-C17:0 CoA Isoheptadecanoyl-CoA => 1-isoheptadecanoyl-sn-glycerol 3-phosphate (15-methyl-hexadecanoyl, iso-C17) + CoA | cytosol | 2.3.1.15 | (WP_001272796.1 or BD83_RS02185) or (BD83_RS18560 and BD83_RS07395) | -
ACOAAGPATI17: isoheptadecanoyl-1-acylglycerol-3-phosphate O-acyltransferase | 1-isoheptadecanoyl-sn-glycerol 3-phosphate (15-methyl-hexadecanoyl, iso-C17) + fa11coa, Iso-C17:0 CoA Isoheptadecanoyl-CoA => CoA + 1,2-diisoheptadecanoyl-sn-glycerol 3-phosphate (15-methyl-hexadecanoyl, iso-C17) | cytosol | 2.3.1.51 | WP_001412666.1 or WP_000965712.1 or BD83_RS07585 | -
DASYNI17: isoheptadecanoyl-phosphatidate cytidylyltransferase | CTP + H+ + 1,2-diisoheptadecanoyl-sn-glycerol 3-phosphate (15-methyl-hexadecanoyl, iso-C17) => CDP-1,2-diisoheptadecanoylglycerol (15-methyl-hexadecanoyl, iso-C17) + Diphosphate | cytosol | 2.7.7.41 | WP_000890958.1 or WP_000922446.1 or BD83_RS24450 or BD83_RS16270 | -
PGSAI17: isoheptadecanoyl-CDPdiacylglycerolsn-glycerol-3-phosphate 3-phosphatidyltransferase | CDP-1,2-diisoheptadecanoylglycerol (15-methyl-hexadecanoyl, iso-C17) + Glycerol 3-phosphate => CMP + H+ + Phosphatidylglycerophosphate (15-methyl-hexadecanoyl, iso-C17) | cytosol | 2.7.8.5 | WP_001160187.1 or BD83_RS16275 or BD83_RS13545 | -
PGPPI17: isoheptadecanoyl-Phosphatidylglycerophosphate phosphohydrolase | H2O + Phosphatidylglycerophosphate (15-methyl-hexadecanoyl, iso-C17) => Phosphatidylglycerol (15-methyl-hexadecanoyl, iso-C17) + phosphate | cytosol | 3.1.3.27 | (BD83_RS22955 or WP_000154043.1) or (WP_001256538.1 or BD83_RS16715) | -
PSSAI17: isoheptadecanoyl-CDPdiacylglycerol-serine O-phosphatidyltransferase | CDP-1,2-diisoheptadecanoylglycerol (15-methyl-hexadecanoyl, iso-C17) + L-serine => CMP + H+ + Phosphatidylserine (15-methyl-hexadecanoyl, iso-C17) | cytosol | 2.7.8.8 | BD83_RS09590 | -
PSDI17: isoheptadecanoyl-phosphatidylserine decarboxylase | H+ + Phosphatidylserine (15-methyl-hexadecanoyl, iso-C17) => CO2 + Phosphatidylethanolamine (15-methyl-hexadecanoyl, iso-C17) | cytosol | 4.1.1.65 | BD83_RS01505 | -
G3PD1: Glycerol-3-Phosphate Dehydrogenase (NAD) | Glycerol 3-phosphate + NAD+ <=> Dihydroxyacetone phosphate + H+ + NADH | cytosol | 1.1.1.94 | BD83_RS04690 or BD83_RS04690 | -
ALKP: Alkaline Phosphatase | Dihydroxyacetone phosphate + H2O => glycerone + phosphate | cytosol | 3.1.3.1 | (BD83_RS23135 or WP_001301493.1) or (WP_000114286.1 or WP_000985542.1) | -
GPOAT: Acyl-CoA:glycerone-phosphate O-acyltransferase | Acyl coenzyme A + Dihydroxyacetone phosphate <=> 1-acylglycerone 3-phosphate(2-) + CoA + H+ | cytosol | - | WP_001122786.1 or BD83_RS02365 | -
G3PD2: glycerol-3-phosphate dehydrogenase (NADP) | Glycerol 3-phosphate + NADP+ => Dihydroxyacetone phosphate + H+ + NADPH | cytosol | 1.1.1.94 | BD83_RS04690 or BD83_RS04690 | -
G3PD5: glycerol-3-phosphate dehydrogenase (ubiquinone-8) | Glycerol 3-phosphate + Ubiquinone-8 => Dihydroxyacetone phosphate + Ubiquinol-8 | cytosol | 1.1.99.5 | WP_000448121.1 | -
G3PD6: glycerol-3-phosphate dehydrogenase (menaquinone-8) | Glycerol 3-phosphate + Menaquinone 8 => Dihydroxyacetone phosphate + Menaquinol 8 | cytosol | 1.1.99.5 | BD83_RS05770 or ((WP_000857257.1 or BD83_RS11205) and (WP_001209872.1 or BD83_RS11200)) | -
G3PD7: glycerol-3-phosphate dehydrogenase (demethylmenaquinone-8) | 2-Demethylmenaquinone 8 + Glycerol 3-phosphate => 2-Demethylmenaquinol 8 + Dihydroxyacetone phosphate | cytosol | 1.1.99.5 | BD83_RS05770 or ((BD83_RS11200 or WP_001209872.1) and (BD83_RS11205 or WP_000857257.1)) | -
G3PD8i: glycerol 3 phosphate dehydrogenase FAD irreversible | FAD + Glycerol 3-phosphate => Dihydroxyacetone phosphate + FADH2 | cytosol | - | (BD83_RS11200 or WP_001209872.1) or BD83_RS05770 or (BD83_RS11205 or WP_000857257.1) or WP_000448121.1 | -
r0245: Glycerol:NADP+ Oxidoreductase | Glycerol + NADP+ <=> D-Glyceraldehyde + H+ + NADPH | cytosol | 1.1.1.72 | WP_001186359.1 | -
PSSA140: Phosphatidylserine syntase (n-C14:0) | CDP-1,2-ditetradecanoylglycerol + L-serine => CMP + H+ + phosphatidylserine (ditetradecanoyl, n-C14:0) | cytosol | 2.7.8.8 | BD83_RS09590 | -
PSD140: Phosphatidylserine decarboxylase (n-C14:0) | H+ + phosphatidylserine (ditetradecanoyl, n-C14:0) => CO2 + phosphatidylethanolamine (ditetradecanoyl, n-C14:0) | cytosol | 4.1.1.65 | BD83_RS01505 | -
ALAAH: N-Acyl-L-amino-acid amidohydrolase | N-Acyl-L-amino acid + H2O <=> R total + H+ + L-2-Amino acid | cytosol | - | WP_001277793.1 | -
CHCOAL: 6-carboxyhexanoate-CoA ligase | ATP + CoA + Pimelate => AMP + Pimeloyl-CoA + Diphosphate | cytosol | 6.2.1.14 | - | -
DAGK120: diacylglycerol kinase (n-C12:0) | 1,2-Diacyl-sn-glycerol (didodecanoyl, n-C12:0) + ATP => ADP + H+ + 1,2-didodecanoyl-sn-glycerol 3-phosphate | cytosol | 2.7.1.107 | WP_000024297.1 or BD83_RS02180 or BD83_RS19140 or WP_000002907.1 | -
DAGK140: diacylglycerol kinase (n-C14:0) | 1,2-Diacyl-sn-glycerol (ditetradecanoyl, n-C14:0) + ATP => ADP + H+ + 1,2-ditetradecanoyl-sn-glycerol 3-phosphate | cytosol | 2.7.1.107 | WP_000002907.1 or BD83_RS19140 or BD83_RS02180 or WP_000024297.1 | -
DAGK141: diacylglycerol kinase (n-C14:1) | 1,2-Diacyl-sn-glycerol (ditetradec-7-enoyl, n-C14:1) + ATP => ADP + H+ + 1,2-ditetradec-7-enoyl-sn-glycerol 3-phosphate | cytosol | 2.7.1.107 | BD83_RS02180 or WP_000024297.1 or BD83_RS19140 or WP_000002907.1 | -
DAGK160: diacylglycerol kinase (n-C16:0) | 1,2-Diacyl-sn-glycerol (dihexadecanoyl, n-C16:0) + ATP => ADP + H+ + 1,2-dihexadecanoyl-sn-glycerol 3-phosphate | cytosol | 2.7.1.107 | WP_000002907.1 or BD83_RS19140 or WP_000024297.1 or BD83_RS02180 | -
DAGK161: diacylglycerol kinase (n-C16:1) | 1,2-Diacyl-sn-glycerol (dihexadec-9-enoyl, n-C16:1) + ATP => ADP + H+ + 1,2-dihexadec-9-enoyl-sn-glycerol 3-phosphate | cytosol | 2.7.1.107 | BD83_RS02180 or WP_000024297.1 or BD83_RS19140 or WP_000002907.1 | -
DAGK180: diacylglycerol kinase (n-C18:0) | 1,2-Diacyl-sn-glycerol (dioctadecanoyl, n-C18:0) + ATP => ADP + H+ + 1,2-dioctadecanoyl-sn-glycerol 3-phosphate | cytosol | 2.7.1.107 | BD83_RS19140 or WP_000002907.1 or WP_000024297.1 or BD83_RS02180 | -
DAGK181: diacylglycerol kinase (n-C18:1) | 1,2-Diacyl-sn-glycerol (dioctadec-11-enoyl, n-C18:1) + ATP => ADP + H+ + 1,2-dioctadec-11-enoyl-sn-glycerol 3-phosphate | cytosol | 2.7.1.107 | BD83_RS19140 or WP_000002907.1 or BD83_RS02180 or WP_000024297.1 | -
EPCTX: Ethanolamine-Phosphate Cytidylyltransferase | (2-Aminoethyl)phosphonate + CTP + H+ => CMP-2-aminoethylphosphonate + Diphosphate | cytosol | 2.7.7.14 | BD83_RS21945 | -
GPDDA1: Glycerophosphodiester Phosphodiesterase (Glycerophosphocholine) | sn-Glycero-3-phosphocholine + H2O => Choline + Glycerol 3-phosphate + H+ | cytosol | 3.1.4.2, 3.1.4.46 | WP_000073575.1 or BD83_RS05650 | -
CHOLDH: Choline dehydrogenase (NADP) | Choline + NADP+ <=> betaine aldehyde + H+ + NADPH | cytosol | - | BD83_RS23400 or BD83_RS17310 or BD83_RS01005 or BD83_RS15960 or BD83_RS04785 | -
HMR_0634: Phosphatidylcholine:Sterol O-Acyltransferase | cholesterol + Phosphatidylcholine => lysophosphatidylcholine + cholesterol ester | cytosol | 2.3.1.43 | BD83_RS21065 or WP_000118816.1 | -
LPCHOL23AM: Lysolecithin 2,3-acylmutase | 2-Acyl-Sn-Glycero-3-Phosphocholine <=> lysophosphatidylcholine | cytosol | - | BD83_RS06820 or WP_000071140.1 | -
IAHDGK: anteisoheptadecanoyl-Diacylglycerol kinase | 1,2-Dianteisoheptadecanoyl-sn-glycerol + ATP => ADP + H+ + 1,2-dianteisoheptadecanoyl-sn-glycerol 3-phosphate (14-methyl-hexadecanoyl, anteiso-C17) | cytosol | 2.7.1.107 | WP_000002907.1 or BD83_RS19140 or WP_000024297.1 or BD83_RS02180 | -
IAPDGK: anteisopentadecanoyl-Diacylglycerol kinase | 1,2-Dianteisopentadecanoyl-sn-glycerol + ATP => ADP + H+ + 1,2-dianteisopentadecanoyl-sn-glycerol 3-phosphate (12-methyl-tetradecanoyl, anteiso-C15) | cytosol | 2.7.1.107 | WP_000002907.1 or BD83_RS19140 or WP_000024297.1 or BD83_RS02180 | -
IHDGK: isoheptadecanoyl-Diacylglycerol kinase | 1,2-Diisoheptadecanoyl-sn-glycerol + ATP => ADP + H+ + 1,2-diisoheptadecanoyl-sn-glycerol 3-phosphate (15-methyl-hexadecanoyl, iso-C17) | cytosol | 2.7.1.107 | WP_000002907.1 or BD83_RS19140 or BD83_RS02180 or WP_000024297.1 | -
IHXDGK: isohexadecanoyl-Diacylglycerol kinase | 1,2-Diisohexadecanoyl-sn-glycerol + ATP => ADP + H+ + 1,2-diisohexadecanoyl-sn-glycerol 3-phosphate (14-methyl-pentadecanoyl, iso-C16) | cytosol | 2.7.1.107 | WP_000002907.1 or BD83_RS19140 or WP_000024297.1 or BD83_RS02180 | -
IPDGK: isopentadecanoyl-Diacylglycerol kinase | 1,2-Diisopentadecanoyl-sn-glycerol + ATP => ADP + H+ + 1,2-diisopentadecanoyl-sn-glycerol 3-phosphate (13-methyl-tetradecanoyl, iso-C15) | cytosol | 2.7.1.107 | WP_000024297.1 or BD83_RS02180 or WP_000002907.1 or BD83_RS19140 | -
ITDGK: isotetradecanoyl-Diacylglycerol kinase | 1,2-Diisotetradecanoyl-sn-glycerol + ATP => ADP + H+ + 1,2-diisotetradecanoyl-sn-glycerol 3-phosphate (12-methyl-tridecanoyl, iso-C14) | cytosol | 2.7.1.107 | BD83_RS02180 or WP_000024297.1 or BD83_RS19140 or WP_000002907.1 | -
LPLIPAL1E120: Lysophospholipase L1 (2-acylglycerophosphoethanolamine, n-C12:0) | 1-Acyl-sn-glycero-3-phosphoethanolamine (n-C12:0) + H2O => laurate + sn-Glycero-3-phosphoethanolamine + H+ | cytosol | 3.1.1.5 | BD83_RS03465 or WP_000487652.1 | -
GPDDA2: Glycerophosphodiester phosphodiesterase (Glycerophosphoethanolamine) | sn-Glycero-3-phosphoethanolamine + H2O => Ethanolamine + Glycerol 3-phosphate + H+ | cytosol | 3.1.4.46 | WP_000073575.1 or BD83_RS05650 | -
LPLIPAL1E140: Lysophospholipase L1 (2-acylglycerophosphoethanolamine, n-C14:0) | 1-Acyl-sn-glycero-3-phosphoethanolamine (n-C14:0) + H2O => sn-Glycero-3-phosphoethanolamine + H+ + tetradecanoate (n-C14:0) | cytosol | 3.1.1.5 | WP_000487652.1 or BD83_RS03465 | -
LPLIPAL1E141: Lysophospholipase L1 (2-acylglycerophosphoethanolamine, n-C14:1) | 1-Acyl-sn-glycero-3-phosphoethanolamine (n-C14:1) + H2O => sn-Glycero-3-phosphoethanolamine + H+ + tetradecenoate (n-C14:1) | cytosol | 3.1.1.5 | WP_000487652.1 or BD83_RS03465 | -
LPLIPAL1E160: Lysophospholipase L1 (2-acylglycerophosphoethanolamine, n-C16:0) | 1-Acyl-sn-glycero-3-phosphoethanolamine (n-C16:0) + H2O => sn-Glycero-3-phosphoethanolamine + H+ + Hexadecanoate (n-C16:0) | cytosol | 3.1.1.5 | WP_000487652.1 or BD83_RS03465 | -
LPLIPAL1E161: Lysophospholipase L1 (2-acylglycerophosphoethanolamine, n-C16:1) | 1-Acyl-sn-glycero-3-phosphoethanolamine (n-C16:1) + H2O => sn-Glycero-3-phosphoethanolamine + H+ + Hexadecenoate (n-C16:1) | cytosol | 3.1.1.5 | BD83_RS03465 or WP_000487652.1 | -
LPLIPAL1E180: Lysophospholipase L1 (2-acylglycerophosphoethanolamine, n-C18:0) | 1-Acyl-sn-glycero-3-phosphoethanolamine (n-C18:0) + H2O => sn-Glycero-3-phosphoethanolamine + H+ + octadecanoate (n-C18:0) | cytosol | 3.1.1.5 | BD83_RS03465 or WP_000487652.1 | -
LPLIPAL1E181: Lysophospholipase L1 (2-acylglycerophosphoethanolamine, n-C18:1) | 1-Acyl-sn-glycero-3-phosphoethanolamine (n-C18:1) + H2O => sn-Glycero-3-phosphoethanolamine + H+ + octadecenoate (n-C18:1) | cytosol | 3.1.1.5 | WP_000487652.1 or BD83_RS03465 | -
LPLIPAL1G120: Lysophospholipase L1 (2-acylglycerophosphoglycerol, n-C12:0) | 1-Acyl-sn-glycero-3-phosphoglycerol (n-C12:0) + H2O => laurate + Glycerophosphoglycerol + H+ | cytosol | 3.1.1.5 | BD83_RS03465 or WP_000487652.1 | -
GPDDA4: Glycerophosphodiester phosphodiesterase (Glycerophosphoglycerol) | Glycerophosphoglycerol + H2O => Glycerol 3-phosphate + Glycerol + H+ | cytosol | 3.1.4.46 | WP_000073575.1 or BD83_RS05650 | -
LPLIPAL1G140: Lysophospholipase L1 (2-acylglycerophosphoglycerol, n-C14:0) | 1-Acyl-sn-glycero-3-phosphoglycerol (n-C14:0) + H2O => Glycerophosphoglycerol + H+ + tetradecanoate (n-C14:0) | cytosol | 3.1.1.5 | BD83_RS03465 or WP_000487652.1 | -
LPLIPAL1G141: Lysophospholipase L1 (2-acylglycerophosphoglycerol, n-C14:1) | 1-Acyl-sn-glycero-3-phosphoglycerol (n-C14:1) + H2O => Glycerophosphoglycerol + H+ + tetradecenoate (n-C14:1) | cytosol | 3.1.1.5 | BD83_RS03465 or WP_000487652.1 | -
LPLIPAL1G160: Lysophospholipase L1 (2-acylglycerophosphoglycerol, n-C16:0) | 1-Acyl-sn-glycero-3-phosphoglycerol (n-C16:0) + H2O => Glycerophosphoglycerol + H+ + Hexadecanoate (n-C16:0) | cytosol | 3.1.1.5 | WP_000487652.1 or BD83_RS03465 | -
LPLIPAL1G161: Lysophospholipase L1 (2-acylglycerophosphoglycerol, n-C16:1) | 1-Acyl-sn-glycero-3-phosphoglycerol (n-C16:1) + H2O => Glycerophosphoglycerol + H+ + Hexadecenoate (n-C16:1) | cytosol | 3.1.1.5 | WP_000487652.1 or BD83_RS03465 | -
LPLIPAL1G180: Lysophospholipase L1 (2-acylglycerophosphoglycerol, n-C18:0) | 1-Acyl-sn-glycero-3-phosphoglycerol (n-C18:0) + H2O => Glycerophosphoglycerol + H+ + octadecanoate (n-C18:0) | cytosol | 3.1.1.5 | BD83_RS03465 or WP_000487652.1 | -
LPLIPAL1G181: Lysophospholipase L1 (2-acylglycerophosphoglycerol, n-C18:1) | 1-Acyl-sn-glycero-3-phosphoglycerol (n-C18:1) + H2O => Glycerophosphoglycerol + H+ + octadecenoate (n-C18:1) | cytosol | 3.1.1.5 | BD83_RS03465 or WP_000487652.1 | -
LPLIPAL2A120: Lysophospholipase L2 (2-acylglycerophosphotidate, n-C12:0) | 2-dodecanoyl-sn-glycerol 3-phosphate + H2O => laurate + Glycerol 3-phosphate + 2 H+ | cytosol | 3.1.1.5 | BD83_RS03465 or WP_000487652.1 | -
LPLIPAL2A140: Lysophospholipase L2 (2-acylglycerophosphotidate, n-C14:0) | 2-tetradecanoyl-sn-glycerol 3-phosphate + H2O => Glycerol 3-phosphate + 2 H+ + tetradecanoate (n-C14:0) | cytosol | 3.1.1.5 | WP_000487652.1 or BD83_RS03465 | -
LPLIPAL2A141: Lysophospholipase L2 (2-acylglycerophosphotidate, n-C14:1) | 2-tetradec-7-enoyl-sn-glycerol 3-phosphate + H2O => Glycerol 3-phosphate + 2 H+ + tetradecenoate (n-C14:1) | cytosol | 3.1.1.5 | BD83_RS03465 or WP_000487652.1 | -
LPLIPAL2A160: Lysophospholipase L2 (2-acylglycerophosphotidate, n-C16:0) | 2-hexadecanoyl-sn-glycerol 3-phosphate + H2O => Glycerol 3-phosphate + 2 H+ + Hexadecanoate (n-C16:0) | cytosol | 3.1.1.5 | WP_000487652.1 or BD83_RS03465 | -
LPLIPAL2A161: Lysophospholipase L2 (2-acylglycerophosphotidate, n-C16:1) | 2-hexadec-9-enoyl-sn-glycerol 3-phosphate + H2O => Glycerol 3-phosphate + 2 H+ + Hexadecenoate (n-C16:1) | cytosol | 3.1.1.5 | WP_000487652.1 or BD83_RS03465 | -
LPLIPAL2A180: Lysophospholipase L2 (2-acylglycerophosphotidate, n-C18:0) | 2-octadecanoyl-sn-glycerol 3-phosphate + H2O => Glycerol 3-phosphate + 2 H+ + octadecanoate (n-C18:0) | cytosol | 3.1.1.5 | WP_000487652.1 or BD83_RS03465 | -
LPLIPAL2A181: Lysophospholipase L2 (2-acylglycerophosphotidate, n-C18:1) | 2-octadec-11-enoyl-sn-glycerol 3-phosphate + H2O => Glycerol 3-phosphate + 2 H+ + octadecenoate (n-C18:1) | cytosol | 3.1.1.5 | WP_000487652.1 or BD83_RS03465 | -
LPLIPAL2E120: Lysophospholipase L2 (2-acylglycerophosphoethanolamine, n-C12:0) | 2-Acyl-sn-glycero-3-phosphoethanolamine (n-C12:0) + H2O => laurate + sn-Glycero-3-phosphoethanolamine + H+ | cytosol | 3.1.1.5 | BD83_RS03465 or WP_000487652.1 | -
LPLIPAL2E140: Lysophospholipase L2 (2-acylglycerophosphoethanolamine, n-C14:0) | 2-Acyl-sn-glycero-3-phosphoethanolamine (n-C14:0) + H2O => sn-Glycero-3-phosphoethanolamine + H+ + tetradecanoate (n-C14:0) | cytosol | 3.1.1.5 | BD83_RS03465 or WP_000487652.1 | -
LPLIPAL2E141: Lysophospholipase L2 (2-acylglycerophosphoethanolamine, n-C14:1) | 2-Acyl-sn-glycero-3-phosphoethanolamine (n-C14:1) + H2O => sn-Glycero-3-phosphoethanolamine + H+ + tetradecenoate (n-C14:1) | cytosol | 3.1.1.5 | BD83_RS03465 or WP_000487652.1 | -
LPLIPAL2E160: Lysophospholipase L2 (2-acylglycerophosphoethanolamine, n-C16:0) | 2-Acyl-sn-glycero-3-phosphoethanolamine (n-C16:0) + H2O => sn-Glycero-3-phosphoethanolamine + H+ + Hexadecanoate (n-C16:0) | cytosol | 3.1.1.5 | WP_000487652.1 or BD83_RS03465 | -
LPLIPAL2E161: Lysophospholipase L2 (2-acylglycerophosphoethanolamine, n-C16:1) | 2-Acyl-sn-glycero-3-phosphoethanolamine (n-C16:1) + H2O => sn-Glycero-3-phosphoethanolamine + H+ + Hexadecenoate (n-C16:1) | cytosol | 3.1.1.5 | BD83_RS03465 or WP_000487652.1 | -
LPLIPAL2E180: Lysophospholipase L2 (2-acylglycerophosphoethanolamine, n-C18:0) | 2-Acyl-sn-glycero-3-phosphoethanolamine (n-C18:0) + H2O => sn-Glycero-3-phosphoethanolamine + H+ + octadecanoate (n-C18:0) | cytosol | 3.1.1.5 | WP_000487652.1 or BD83_RS03465 | -
LPLIPAL2E181: Lysophospholipase L2 (2-acylglycerophosphoethanolamine, n-C18:1) | 2-Acyl-sn-glycero-3-phosphoethanolamine (n-C18:1) + H2O => sn-Glycero-3-phosphoethanolamine + H+ + octadecenoate (n-C18:1) | cytosol | 3.1.1.5 | WP_000487652.1 or BD83_RS03465 | -
LPLIPAL2G120: Lysophospholipase L2 (2-acylglycerophosphoglycerol, n-C12:0) | 2-Acyl-sn-glycero-3-phosphoglycerol (n-C12:0) + H2O => laurate + Glycerophosphoglycerol + H+ | cytosol | 3.1.1.5 | WP_000487652.1 or BD83_RS03465 | -
LPLIPAL2G140: Lysophospholipase L2 (2-acylglycerophosphoglycerol, n-C14:0) | 2-Acyl-sn-glycero-3-phosphoglycerol (n-C14:0) + H2O => Glycerophosphoglycerol + H+ + tetradecanoate (n-C14:0) | cytosol | 3.1.1.5 | WP_000487652.1 or BD83_RS03465 | -
LPLIPAL2G141: Lysophospholipase L2 (2-acylglycerophosphoglycerol, n-C14:1) | 2-Acyl-sn-glycero-3-phosphoglycerol (n-C14:1) + H2O => Glycerophosphoglycerol + H+ + tetradecenoate (n-C14:1) | cytosol | 3.1.1.5 | WP_000487652.1 or BD83_RS03465 | -
LPLIPAL2G160: Lysophospholipase L2 (2-acylglycerophosphoglycerol, n-C16:0) | 2-Acyl-sn-glycero-3-phosphoglycerol (n-C16:0) + H2O => Glycerophosphoglycerol + H+ + Hexadecanoate (n-C16:0) | cytosol | 3.1.1.5 | WP_000487652.1 or BD83_RS03465 | -
LPLIPAL2G161: Lysophospholipase L2 (2-acylglycerophosphoglycerol, n-C16:1) | 2-Acyl-sn-glycero-3-phosphoglycerol (n-C16:1) + H2O => Glycerophosphoglycerol + H+ + Hexadecenoate (n-C16:1) | cytosol | 3.1.1.5 | WP_000487652.1 or BD83_RS03465 | -
LPLIPAL2G180: Lysophospholipase L2 (2-acylglycerophosphoglycerol, n-C18:0) | 2-Acyl-sn-glycero-3-phosphoglycerol (n-C18:0) + H2O => Glycerophosphoglycerol + H+ + octadecanoate (n-C18:0) | cytosol | 3.1.1.5 | WP_000487652.1 or BD83_RS03465 | -
LPLIPAL2G181: Lysophospholipase L2 (2-acylglycerophosphoglycerol, n-C18:1) | 2-Acyl-sn-glycero-3-phosphoglycerol (n-C18:1) + H2O => Glycerophosphoglycerol + H+ + octadecenoate (n-C18:1) | cytosol | 3.1.1.5 | BD83_RS03465 or WP_000487652.1 | -
SERPEAPH: Serine-phosphoethanolamine ethanolaminephosphohydrolase | H2O + Serine phosphoethanolamine <=> O-phosphonatoethanaminium(1-) + H+ + L-serine | cytosol | - | BD83_RS07500 | -
PETHCT: Phosphoethanolamine Cytidyltransferase | CTP + O-phosphonatoethanaminium(1-) + H+ => CDP-ethanolamine(1-) + Diphosphate | cytosol | 2.7.7.14 | BD83_RS21945 | -
AGLPET: Alkyl Acylglycerol Phosphoethanolamine Transferase | 1-alkyl 2-acylglycerol + CDP-ethanolamine(1-) + H+ => 1-alkyl 2-acylglycerol 3-phosphoethanolamine + CMP + H2O | cytosol | - | WP_000964134.1 or BD83_RS24860 | -
r0480: S-Adenosyl-L-Methionine:Ethanolamine-Phosphate N-Methyltransferase | S-Adenosyl-L-methionine + O-phosphonatoethanaminium(1-) <=> N-methylethanolaminium phosphate(1-) + S-Adenosyl-L-homocysteine + H+ | cytosol | 2.1.1.103 | WP_000139117.1 | -
MEAPCT: CTP:N-methylethanolamine-phosphate cytidylyltransferase | N-methylethanolaminium phosphate(1-) + CTP + H+ <=> CDP-N-methylethanolamine + Diphosphate | cytosol | - | WP_000246158.1 or BD83_RS08960 | -